Fluorobenzoate degradation in Solibacter usitatus (strain Ellin6076)
Subsystem of Path2Models BMID000000140853, a genome-scale metabolic model of Solibacter usitatus (strain Ellin6076). It holds 2 reactions and 4 genes.
The model assigns no subsystems; reactions are grouped by the KEGG pathway of their KEGG reaction, so a group may be only a fragment of its pathway. Arrows are two-way because the pipeline did not curate directions.

- H2O + 4-Fluoromuconolactone ⇌ 2 H(+) + maleylacetate + fluoride in the intracellular. 4-fluoromuconolactone lactonohydrolase (EC 3.1.1.45), encoded by Acid_3046 or Acid_3073 or Acid_3528 or Acid_5275.
- H2O + 5-Fluoromuconolactone ⇌ 2 H(+) + maleylacetate + fluoride in the intracellular. 5-fluoromuconolactone lactonohydrolase (EC 3.1.1.45), encoded by Acid_3046 or Acid_3073 or Acid_3528 or Acid_5275.

Genes: Acid_3046, Acid_3073, Acid_3528, Acid_5275